One subsystem of Edwardsiella_ictaluri_Metacyc (JunGeng/Microbiota-D3), a genome-scale metabolic model of Edwardsiella ictaluri: 3 reactions and 4 genes.

- ATP + (R)-glycerate -> 2-phospho-D-glycerate + ADP + H+ in the system. glycerate 2-kinase (EC 2.7.1.165), encoded by DB741_RS17055 [WP_015872864.1].
- 2-phospho-D-glycerate <-> phosphoenolpyruvate + H2O in the system. enolase;phosphoglycerate enolase;phosphopyruvate hydratase (EC 4.2.1.11), encoded by eno [WP_015872265.1].
- ADP + phosphoenolpyruvate + H+ -> ATP + pyruvate in the system. pyruvate kinase (EC 2.7.1.40), encoded by pyk [WP_015870946.1] or pykF [WP_015871168.1].

Subsystem: Entner-Doudoroff pathway II (non-phosphorylative)